Cholesterol degradation in an organism or community that the file does not name
Subsystem of bigg_universe (cdanielmachado/carveme), a genome-scale metabolic model of an organism or community that the file does not name. It holds 32 reactions.
The model file names no subsystems; reactions are grouped by the subsystem or pathway that their identifiers have in BiGG, VMH, KEGG or MetaCyc, so a group may be only a fragment of its pathway.

- Chsterol c + O2 <-> Cholest-4-en-3-one + Hydrogen peroxide in the cytosol. MNXR6103, no gene assigned.
- Chsterol c + NAD+ <-> Cholest-4-en-3-one + H+ + NADH in the cytosol. MNXR19104, no gene assigned.
- Cholest-4-en-3-one + H+ + NADH + O2 <-> H2O + 26-Hydroxycholest-4-en-3-one + NAD+ in the cytosol. MNXR19061, no gene assigned.
- 26-Hydroxycholest-4-en-3-one + NAD+ <-> H+ + NADH + 26-Oxocholest-4-en-3-one in the cytosol. CYP2, no gene assigned.
- H+ + NADH + O2 + 26-Oxocholest-4-en-3-one <-> 26-Carboxycholest-4-en-3-one + H2O + NAD+ in the cytosol. CYP3, no gene assigned.
- ATP + 26-Carboxycholest-4-en-3-one + CoA + 3 H+ <-> ADP + CoA-cholest-4-en-3-one C8 side chain + Phosphate in the cytosol. MNXR86378, no gene assigned.
- CoA-cholest-4-en-3-one C8 side chain + FAD <-> CoA-24-ene-cholest-4-en-3-one C8 side chain + FADH2 in the cytosol. MNXR87732, no gene assigned.
- CoA-24-ene-cholest-4-en-3-one C8 side chain + H2O <-> CoA-24-hydroxy-cholest-4-en-3-one C8 side chain in the cytosol. ECHA191, no gene assigned.
- CoA-24-hydroxy-cholest-4-en-3-one C8 side chain + NAD+ <-> H+ + NADH + CoA-24-one-cholest-4-en-3-one C8 side chain in the cytosol. FADB2, no gene assigned.
- CoA + CoA-24-one-cholest-4-en-3-one C8 side chain <-> CoA-cholest-4-en-3-one C5 side chain + Propanoyl-CoA in the cytosol. MNXR76950, no gene assigned.
- CoA-cholest-4-en-3-one C5 side chain + FAD <-> CoA-22-ene-cholest-4-en-3-one C5 side chain + FADH2 in the cytosol. MNXR87732, no gene assigned.
- CoA-22-ene-cholest-4-en-3-one C5 side chain + H2O <-> CoA-22-hydroxy-cholest-4-en-3-one C5 side chain in the cytosol. ECHA192, no gene assigned.
- CoA-22-hydroxy-cholest-4-en-3-one C5 side chain + NAD+ <-> H+ + NADH + CoA-22-one-cholest-4-en-3-one C5 side chain in the cytosol. FADB3, no gene assigned.
- CoA + CoA-22-one-cholest-4-en-3-one C5 side chain <-> Acetyl-CoA + CoA-cholest-4-en-3-one C3 side chain in the cytosol. MNXR22325, no gene assigned.
- H2O + 3-[(3aS,4S,5R,7aS)-5-hydroxy-7a-methyl-1-oxo-octahydro-1H-inden-4-yl]-3-oxopropanoyl-CoA <-> Acetyl-CoA + 3-[(3aS,4S,5R,7aS)-5-hydroxy-7a-methyl-1-oxo-octahydro-1H-indene-4-carboxylate in the cytosol. HIAA, no gene assigned.
- CoA-cholest-4-en-3-one C3 side chain + FAD <-> CoA-20-ene-cholest-4-en-3-one C5 side chain + FADH2 in the cytosol. MNXR87738, no gene assigned.
- CoA-20-ene-cholest-4-en-3-one C5 side chain + H2O <-> CoA-20-hydroxy-cholest-4-en-3-one C5 side chain in the cytosol. ECHA193, no gene assigned.
- CoA-20-hydroxy-cholest-4-en-3-one C5 side chain <-> Androst-4-ene-3,17-dione + 4 H+ + Propanoyl-CoA in the cytosol. MNXR76960, no gene assigned.
- Androst-4-ene-3,17-dione + NAD+ <-> Androsta-1,4-diene-3,17-dione + H+ + NADH in the cytosol. MNXR85993, no gene assigned.
- Androsta-1,4-diene-3,17-dione + H+ + NADH + O2 <-> 9alpha-Hydroxyandrosta-1,4-diene-3,17-dione + H2O + NAD+ in the cytosol. R09860, no gene assigned.
- 9alpha-Hydroxyandrosta-1,4-diene-3,17-dione <-> Secophenol in the cytosol. MNXR19078, no gene assigned.
- Secophenol + Reduced FMN + O2 <-> 3,4-Dihydroxy-9,10-secoandrosta-1,3,5(10)-triene-9,17-dione + FMN C17H19N4O9P + H2O in the cytosol. MNXR75761, no gene assigned.
- 3,4-Dihydroxy-9,10-secoandrosta-1,3,5(10)-triene-9,17-dione + O2 <-> 9,10-disecoandrosta-1(10),2-dien-4-oate in the cytosol. R04597, no gene assigned.
- 9,10-disecoandrosta-1(10),2-dien-4-oate + H2O <-> (2Z,4Z)-2-Hydroxyhexa-2,4-dienoic acid + 3-[(3aS,4S,7aS)-7a-Methyl-1,5-dioxo-octahydro-1H-inden-4-yl]propanoic acid in the cytosol. MNXR76953, no gene assigned.
- H2O + (2Z,4Z)-2-Hydroxyhexa-2,4-dienoic acid <-> 4-Hydroxy-2-oxohexanoic acid + H+ in the cytosol. R09960, no gene assigned.
- ATP + CoA + 3 H+ + 3-[(3aS,4S,7aS)-7a-Methyl-1,5-dioxo-octahydro-1H-inden-4-yl]propanoic acid <-> AMP + 3-[(3aS,4S,7aS)-7a-Methyl-1,5-dioxo-octahydro-1H-inden-4-yl]propanoyl-CoA; + Diphosphate in the cytosol. MNXR22341, no gene assigned.
- H+ + 3-[(3aS,4S,7aS)-7a-Methyl-1,5-dioxo-octahydro-1H-inden-4-yl]propanoyl-CoA; + NADH <-> 5-hydroxy-3-[(3aS,4S,5R,7aS)-7a-methyl-1,5-dioxo-octahydro-1H-inden-4-yl]propanoyl-CoA + NAD+ in the cytosol. HIPB, no gene assigned.
- 5-hydroxy-3-[(3aS,4S,5R,7aS)-7a-methyl-1,5-dioxo-octahydro-1H-inden-4-yl]propanoyl-CoA + FAD <-> FADH2 + (2E)-3-[(3aS,4S,5R,7aS)-5-hydroxy-7a-methyl-1-oxo-octahydro-1H-inden-4-yl]prop-2-enoyl-CoA in the cytosol. MNXR87739, no gene assigned.
- H2O + (2E)-3-[(3aS,4S,5R,7aS)-5-hydroxy-7a-methyl-1-oxo-octahydro-1H-inden-4-yl]prop-2-enoyl-CoA <-> 3-[(3aS,4S,5R,7aS)-5-hydroxy-7a-methyl-1-oxo-octahydro-1H-inden-4-yl]-3-hydroxypropanoyl-CoA in the cytosol. MNXR84970, no gene assigned.
- 3-[(3aS,4S,5R,7aS)-5-hydroxy-7a-methyl-1-oxo-octahydro-1H-inden-4-yl]-3-hydroxypropanoyl-CoA + NAD+ <-> H+ + 3-[(3aS,4S,5R,7aS)-5-hydroxy-7a-methyl-1-oxo-octahydro-1H-inden-4-yl]-3-oxopropanoyl-CoA + NADH in the cytosol. MNXR22345, no gene assigned.
- 3-[(3aS,4S,7aS)-7a-Methyl-1-hydroxy-5-oxo-octahydro-1H-inden-4-yl]propanoic acid + ATP + CoA + 3 H+ <-> 5-hydroxy-3-[(3aS,4S,5R,7aS)-7a-methyl-1,5-dioxo-octahydro-1H-inden-4-yl]propanoyl-CoA + AMP + Diphosphate in the cytosol. IPDAB, no gene assigned.
- H+ + 3-[(3aS,4S,7aS)-7a-Methyl-1,5-dioxo-octahydro-1H-inden-4-yl]propanoic acid + NADH <-> 3-[(3aS,4S,7aS)-7a-Methyl-1-hydroxy-5-oxo-octahydro-1H-inden-4-yl]propanoic acid + NAD+ in the cytosol. HIPA, no gene assigned.